Nucleotide Metabolism in an organism or community that the file does not name
Subsystem of 1208 (emmaatlls/git_repository_emma), a genome-scale metabolic model of an organism or community that the file does not name. It holds 6 reactions and 5 genes.
The model file names no subsystems; reactions are grouped by the subsystem or pathway that their identifiers have in BiGG, VMH, KEGG or MetaCyc, so a group may be only a fragment of its pathway.

1. Adenylate kinase (Inorganic triphosphate), EC 2.7.4.3
   AMP + Inorganic triphosphate <=> ADP + Diphosphate  (cytosol)
   Genes: GJPKOK_01300

2. Adenylate kinase (Inorganic triphosphate)
   AMP + Inorganic triphosphate <=> ADP + Diphosphate  (cytosol)
   Genes: GJPKOK_00729

3. ADPribose diphosphatase
   ADPribose + H2O => AMP + Alpha-D-Ribose 5-phosphate + 2 H+  (cytosol)
   Genes: GJPKOK_02553

4. CTP synthase  NH3, EC 6.3.4.2
   ATP + Ammonium + UTP => ADP + CTP + 2 H+ + Phosphate  (cytosol)
   Genes: GJPKOK_02554

5. ATP deoxyguanosine 5'-phosphotransferase
   ATP + Deoxyguanosine => ADP + DGMP + H+  (cytosol)

6. 5-Methylcytosine aminohydrolase, EC 3.5.4.1
   5-Methylcytosine + H2O + H+ => Ammonium + Thymine  (cytosol)
   Genes: GJPKOK_03484

Genes: GJPKOK_01300, GJPKOK_00729, GJPKOK_02553, GJPKOK_02554, GJPKOK_03484